Pathway: Nucleotide metabolism - Halomonas sp. 'Soap Lake #7'
KEGG pathway haso01232
Organism: Halomonas sp. 'Soap Lake #7' (Prokaryotes > Bacteria > other Gammaproteobacteria > Halomonas)
Derived from the reference map by orthology, which does not show that the pathway is active here.
Only part of this genome's gene assignments is listed here.
Class: Pathway map

Deoxyribonucleotide biosynthesis, ADP/GDP/CDP/UDP => dATP/dGTP/dCTP/dUTP (module M00053, complete in this genome)
1. ADP => dADP. dADP + Thioredoxin disulfide + H2O <=> Thioredoxin + ADP (R02017, EC 1.17.4.1). Catalysed by ribonucleoside-diphosphate reductase alpha chain: B2G49_05560, B2G49_19725; ribonucleoside-diphosphate reductase beta chain: B2G49_05565.
2. dADP <=> dATP. ATP + dADP <=> ADP + dATP (R01137, EC 2.7.4.6). Catalysed by nucleoside-diphosphate kinase: B2G49_13320.
3. New starting compound: GDP => dGDP. dGDP + Thioredoxin disulfide + H2O <=> GDP + Thioredoxin (R02019, EC 1.17.4.1). Catalysed by ribonucleoside-diphosphate reductase alpha chain: B2G49_05560, B2G49_19725; ribonucleoside-diphosphate reductase beta chain: B2G49_05565.
4. dGDP <=> dGTP. ATP + dGDP <=> ADP + dGTP (R01857, EC 2.7.4.6). Catalysed by nucleoside-diphosphate kinase: B2G49_13320.
5. New starting compound: CDP => dCDP. dCDP + Thioredoxin disulfide + H2O <=> Thioredoxin + CDP (R02024, EC 1.17.4.1). Catalysed by ribonucleoside-diphosphate reductase alpha chain: B2G49_05560, B2G49_19725; ribonucleoside-diphosphate reductase beta chain: B2G49_05565.
6. dCDP <=> dCTP. ATP + dCDP <=> ADP + dCTP (R02326, EC 2.7.4.6). Catalysed by nucleoside-diphosphate kinase: B2G49_13320.
7. New starting compound: UDP <=> dUDP. dUDP + Thioredoxin disulfide + H2O <=> Thioredoxin + UDP (R02018, EC 1.17.4.1). Catalysed by ribonucleoside-diphosphate reductase alpha chain: B2G49_05560, B2G49_19725; ribonucleoside-diphosphate reductase beta chain: B2G49_05565.
8. dUDP <=> dUTP. ATP + dUDP <=> ADP + dUTP (R02331, EC 2.7.4.6). Catalysed by nucleoside-diphosphate kinase: B2G49_13320.

Pyrimidine deoxyribonucleotide biosynthesis, UDP => dTTP (module M00938, complete in this genome)
1. UDP <=> dUDP. Reaction R02018 (B2G49_05560, B2G49_19725, B2G49_05565), as in step 7 of module M00053.
2. dUDP <=> dUTP. Reaction R02331 (B2G49_13320), as in step 8 of module M00053.
3. dUTP => dUMP. dUTP + H2O <=> dUMP + Diphosphate (R02100, EC 3.6.1.23). Catalysed by dUTP diphosphatase: B2G49_14030.
4. dUMP => dTMP. dUMP + 5,10-Methylenetetrahydrofolate <=> Dihydrofolate + dTMP (R02101, EC 2.1.1.45). Catalysed by thymidylate synthase: B2G49_04100.
5. dTMP => dTDP. ATP + dTMP <=> ADP + dTDP (R02094, EC 2.7.4.9). Catalysed by dTMP kinase: B2G49_05500.
6. dTDP <=> dTTP. ATP + dTDP <=> ADP + dTTP (R02093, EC 2.7.4.6). Catalysed by nucleoside-diphosphate kinase: B2G49_13320.

Guanine ribonucleotide biosynthesis, IMP => GDP,GTP (module M00050, complete in this genome)
1. IMP => Xanthosine 5'-phosphate. IMP + NAD+ + H2O <=> Xanthosine 5'-phosphate + NADH + H+ (R01130, EC 1.1.1.205). Catalysed by IMP dehydrogenase: B2G49_00760.
2. Xanthosine 5'-phosphate => GMP. ATP + Xanthosine 5'-phosphate + Ammonia <=> AMP + Diphosphate + GMP (R01230, EC 6.3.5.2). Catalysed by GMP synthase (glutamine-hydrolysing): B2G49_00765, B2G49_01890, B2G49_02020. Alternatively: ATP + Xanthosine 5'-phosphate + L-Glutamine + H2O <=> AMP + Diphosphate + GMP + L-Glutamate (R01231, EC 6.3.5.2). Catalysed by GMP synthase (glutamine-hydrolysing): B2G49_00765, B2G49_01890, B2G49_02020.
3. GMP <=> GDP. ATP + GMP <=> ADP + GDP (R00332, EC 2.7.4.8). Catalysed by guanylate kinase: B2G49_18680.
4. GDP <=> GTP. ATP + GDP <=> ADP + GTP (R00330, EC 2.7.4.6). Catalysed by nucleoside-diphosphate kinase: B2G49_13320.

Pyrimidine ribonucleotide biosynthesis, UMP => UDP/UTP,CDP/CTP (module M00052, complete in this genome)
1. UMP <=> UDP. ATP + UMP <=> ADP + UDP (R00158, EC 2.7.4.22). Catalysed by uridylate kinase: B2G49_13930.
2. UDP <=> UTP. ATP + UDP <=> ADP + UTP (R00156, EC 2.7.4.6). Catalysed by nucleoside-diphosphate kinase: B2G49_13320.
3. UTP => CTP. ATP + UTP + Ammonia <=> ADP + Orthophosphate + CTP (R00571, EC 6.3.4.2). Catalysed by CTP synthase: pyrG (B2G49_12935). Alternatively: ATP + UTP + L-Glutamine + H2O <=> ADP + Orthophosphate + CTP + L-Glutamate (R00573, EC 6.3.4.2). Catalysed by CTP synthase: pyrG.
4. CTP <=> CDP. ATP + CDP <=> ADP + CTP (R00570, EC 2.7.4.6). Catalysed by nucleoside-diphosphate kinase: B2G49_13320.

Adenine ribonucleotide degradation, AMP => Urate (module M00958, complete in this genome)
1. AMP => IMP. Reaction R00181.
2. IMP => Inosine. IMP + H2O <=> Inosine + Orthophosphate (R01126, EC 3.1.3.5, 3.1.3.-). Catalysed by 5'/3'-nucleotidase: B2G49_12525; GMP/IMP 5'-nucleotidase: B2G49_10580.
3. From the substrate of step 1: AMP => Adenosine. AMP + H2O <=> Adenosine + Orthophosphate (R00183, EC 3.1.3.5). Catalysed by 5'/3'-nucleotidase: B2G49_12525.
4. Adenosine => Inosine. Adenosine + H2O <=> Inosine + Ammonia (R01560, EC 3.5.4.4). Catalysed by purine-nucleoside/S-methyl-5'-thioadenosine phosphorylase / adenosine deaminase: B2G49_21130.
5. Inosine <=> Hypoxanthine. Inosine + Orthophosphate <=> Hypoxanthine + alpha-D-Ribose 1-phosphate (R01863, EC 2.4.2.1). Catalysed by purine-nucleoside phosphorylase: B2G49_01960; purine-nucleoside/S-methyl-5'-thioadenosine phosphorylase / adenosine deaminase: B2G49_21130.
6. Hypoxanthine => Xanthine. Hypoxanthine + NAD+ + H2O <=> Xanthine + NADH + H+ (R01768, EC 1.17.1.4). Catalysed by xanthine dehydrogenase small subunit: B2G49_07930, B2G49_20865; xanthine dehydrogenase large subunit: B2G49_07935, B2G49_20860.
7. Xanthine => Urate. Xanthine + NAD+ + H2O <=> Urate + NADH + H+ (R02103, EC 1.17.1.4). Catalysed by xanthine dehydrogenase small subunit: B2G49_07930, B2G49_20865; xanthine dehydrogenase large subunit: B2G49_07935, B2G49_20860.

Adenine ribonucleotide biosynthesis, IMP => ADP,ATP (module M00049, complete in this genome)
1. IMP => N6-(1,2-Dicarboxyethyl)-AMP. GTP + IMP + L-Aspartate <=> GDP + Orthophosphate + N6-(1,2-Dicarboxyethyl)-AMP (R01135, EC 6.3.4.4). Catalysed by adenylosuccinate synthase: B2G49_04970.
2. N6-(1,2-Dicarboxyethyl)-AMP => AMP. N6-(1,2-Dicarboxyethyl)-AMP <=> Fumarate + AMP (R01083, EC 4.3.2.2). Catalysed by adenylosuccinate lyase: B2G49_03380.
3. AMP <=> ADP. ATP + AMP <=> 2 ADP (R00127, EC 2.7.4.3). Catalysed by adenylate kinase: B2G49_00160.
4. ADP <=> ATP. ATP + NDP <=> ADP + Nucleoside triphosphate (R00331, EC 2.7.4.6). Catalysed by nucleoside-diphosphate kinase: B2G49_13320.

Guanine ribonucleotide degradation, GMP => Urate (module M00959, complete in this genome)
1. GMP => Guanosine. GMP + H2O <=> Guanosine + Orthophosphate (R01227, EC 3.1.3.5, 3.1.3.-). Catalysed by 5'/3'-nucleotidase: B2G49_12525; GMP/IMP 5'-nucleotidase: B2G49_10580.
2. Guanosine <=> Guanine. Guanosine + Orthophosphate <=> Guanine + alpha-D-Ribose 1-phosphate (R02147, EC 2.4.2.1). Catalysed by purine-nucleoside phosphorylase: B2G49_01960; purine-nucleoside/S-methyl-5'-thioadenosine phosphorylase / adenosine deaminase: B2G49_21130.
3. Guanine => Xanthine. Guanine + H2O <=> Xanthine + Ammonia (R01676, EC 3.5.4.3). Catalysed by guanine deaminase: B2G49_07945, B2G49_20855.
4. Xanthine => Urate. Reaction R02103 (B2G49_07930, B2G49_20865, B2G49_07935, B2G49_20860), as in step 7 of module M00958.

Further reactions
AMP => Adenine. AMP + H2O <=> Adenine + D-Ribose 5-phosphate (R00182, EC 3.2.2.4). Catalysed by pyrimidine/purine-5'-nucleotide nucleosidase: B2G49_06880.
Adenine <=> AMP. AMP + Diphosphate <=> Adenine + 5-Phospho-alpha-D-ribose 1-diphosphate (R00190, EC 2.4.2.7). Catalysed by adenine phosphoribosyltransferase: B2G49_08200.
Adenine => Hypoxanthine. Adenine + H2O <=> Hypoxanthine + Ammonia (R01244, EC 3.5.4.2). Catalysed by adenine deaminase: B2G49_07980.
Hypoxanthine => IMP. IMP + Diphosphate <=> Hypoxanthine + 5-Phospho-alpha-D-ribose 1-diphosphate (R01132, EC 2.4.2.8). Catalysed by hypoxanthine phosphoribosyltransferase: B2G49_08125.
dGTP => Deoxyguanosine. dGTP + H2O <=> Deoxyguanosine + Triphosphate (R01856, EC 3.1.5.1). Catalysed by dGTPase: B2G49_19290.
dGMP => Deoxyguanosine. dGMP + H2O <=> Deoxyguanosine + Orthophosphate (R01968, EC 3.1.3.5). Catalysed by 5'/3'-nucleotidase: B2G49_12525.
Deoxyguanosine <=> Guanine. Deoxyguanosine + Orthophosphate <=> Guanine + 2-Deoxy-D-ribose 1-phosphate (R01969, EC 2.4.2.1). Catalysed by purine-nucleoside phosphorylase: B2G49_01960.
Guanine => GMP. GMP + Diphosphate <=> Guanine + 5-Phospho-alpha-D-ribose 1-diphosphate (R01229, EC 2.4.2.22, 2.4.2.8). Catalysed by hypoxanthine phosphoribosyltransferase: B2G49_08125; xanthine phosphoribosyltransferase: B2G49_08195.
dGMP <=> dGDP. ATP + dGMP <=> ADP + dGDP (R02090, EC 2.7.4.8). Catalysed by guanylate kinase: B2G49_18680.
CMP => Cytosine. CMP + H2O <=> Cytosine + D-Ribose 5-phosphate (R00510, EC 3.2.2.10). Catalysed by pyrimidine/purine-5'-nucleotide nucleosidase: B2G49_06880.
Cytosine => Uracil. Cytosine + H2O <=> Uracil + Ammonia (R00974, EC 3.5.4.1). Catalysed by cytosine/creatinine deaminase: B2G49_15015.
Uracil => UMP. UMP + Diphosphate <=> Uracil + 5-Phospho-alpha-D-ribose 1-diphosphate (R00966, EC 2.4.2.9). Catalysed by uracil phosphoribosyltransferase: B2G49_08185.
UMP => Uridine. UMP + H2O <=> Uridine + Orthophosphate (R00963, EC 3.1.3.5). Catalysed by 5'/3'-nucleotidase: B2G49_12525.
UMP => Uracil. UMP + H2O <=> Uracil + D-Ribose 5-phosphate (R12955, EC 3.2.2.10). Catalysed by pyrimidine/purine-5'-nucleotide nucleosidase: B2G49_06880.
CMP => Cytidine. CMP + H2O <=> Cytidine + Orthophosphate (R00511, EC 3.1.3.5). Catalysed by 5'/3'-nucleotidase: B2G49_12525.
CMP <=> CDP. ATP + CMP <=> ADP + CDP (R00512, EC 2.7.4.25). Catalysed by CMP/dCMP kinase: B2G49_06785.
Cytidine => Uridine. Cytidine + H2O <=> Uridine + Ammonia (R01878, EC 3.5.4.5). Catalysed by cytidine deaminase: B2G49_01955.
dUMP => dUDP. ATP + dUMP <=> ADP + dUDP (R02098, EC 2.7.4.9). Catalysed by dTMP kinase: B2G49_05500.
dUMP => Deoxyuridine. dUMP + H2O <=> Deoxyuridine + Orthophosphate (R02102, EC 3.1.3.5). Catalysed by 5'/3'-nucleotidase: B2G49_12525.
dCMP => Deoxycytidine. dCMP + H2O <=> Deoxycytidine + Orthophosphate (R01664, EC 3.1.3.5). Catalysed by 5'/3'-nucleotidase: B2G49_12525.
dCMP <=> dCDP. ATP + dCMP <=> ADP + dCDP (R01665, EC 2.7.4.25). Catalysed by CMP/dCMP kinase: B2G49_06785.
Deoxycytidine => Deoxyuridine. Deoxycytidine + H2O <=> Deoxyuridine + Ammonia (R02485, EC 3.5.4.5). Catalysed by cytidine deaminase: B2G49_01955.
dCTP => dUTP. dCTP + H2O <=> dUTP + Ammonia (R02325, EC 3.5.4.13). Catalysed by dCTP deaminase: B2G49_08275.
dTMP => Thymidine. dTMP + H2O <=> Thymidine + Orthophosphate (R01569, EC 3.1.3.5). Catalysed by 5'/3'-nucleotidase: B2G49_12525.
dTMP => Thymine. dTMP + H2O <=> Thymine + 2-Deoxy-D-ribose 1-phosphate (R12956, EC 3.2.2.10). Catalysed by pyrimidine/purine-5'-nucleotide nucleosidase: B2G49_06880.
Thymidine <=> Thymine. Thymidine + Orthophosphate <=> Thymine + 2-Deoxy-D-ribose 1-phosphate (R01570, EC 2.4.2.4). Catalysed by thymidine phosphorylase: B2G49_01970.
dTTP => dTMP. dTTP + H2O <=> dTMP + Diphosphate (R11323, EC 3.6.1.9). Catalysed by nucleoside triphosphate diphosphatase: B2G49_05710.
Adenosine <=> Adenine. Adenosine + Orthophosphate <=> Adenine + alpha-D-Ribose 1-phosphate (R01561, EC 2.4.2.1). Catalysed by purine-nucleoside phosphorylase: B2G49_01960; purine-nucleoside/S-methyl-5'-thioadenosine phosphorylase / adenosine deaminase: B2G49_21130.
Xanthine => Xanthosine 5'-phosphate. Xanthosine 5'-phosphate + Diphosphate <=> Xanthine + 5-Phospho-alpha-D-ribose 1-diphosphate (R02142, EC 2.4.2.22, 2.4.2.8). Catalysed by hypoxanthine phosphoribosyltransferase: B2G49_08125; xanthine phosphoribosyltransferase: B2G49_08195.
Xanthosine 5'-phosphate => Xanthosine. Xanthosine 5'-phosphate + H2O <=> Xanthosine + Orthophosphate (R02719, EC 3.1.3.5). Catalysed by 5'/3'-nucleotidase: B2G49_12525.
Xanthosine <=> Xanthine. Xanthosine + Orthophosphate <=> Xanthine + alpha-D-Ribose 1-phosphate (R02297, EC 2.4.2.1). Catalysed by purine-nucleoside phosphorylase: B2G49_01960.
ATP => AMP. ATP + H2O <=> AMP + Diphosphate (R00087, EC 3.6.1.9). Catalysed by nucleoside triphosphate diphosphatase: B2G49_05710.
ATP => dATP. ATP + Formate <=> dATP + CO2 + H2O (R11634, EC 1.1.98.6). Catalysed by ribonucleoside-triphosphate reductase (formate): B2G49_15315.
GTP => GMP. GTP + H2O <=> GMP + Diphosphate (R00426, EC 3.6.1.9). Catalysed by nucleoside triphosphate diphosphatase: B2G49_05710.
GTP => dGTP. GTP + Formate <=> dGTP + CO2 + H2O (R11633, EC 1.1.98.6). Catalysed by ribonucleoside-triphosphate reductase (formate): B2G49_15315.
UTP => UMP. UTP + H2O <=> UMP + Diphosphate (R00662, EC 3.6.1.9). Catalysed by nucleoside triphosphate diphosphatase: B2G49_05710.
UTP => dUTP. UTP + Formate <=> dUTP + CO2 + H2O (R11635, EC 1.1.98.6). Catalysed by ribonucleoside-triphosphate reductase (formate): B2G49_15315.
CTP => CMP. CTP + H2O <=> CMP + Diphosphate (R00515, EC 3.6.1.9). Catalysed by nucleoside triphosphate diphosphatase: B2G49_05710.
CTP => dCTP. CTP + Formate <=> dCTP + CO2 + H2O (R11636, EC 1.1.98.6). Catalysed by ribonucleoside-triphosphate reductase (formate): B2G49_15315.
XTP => Xanthosine 5'-phosphate. XTP + H2O <=> Xanthosine 5'-phosphate + Diphosphate (R02720, EC 3.6.1.66). Catalysed by XTP/dITP diphosphohydrolase: B2G49_19015.
dIDP <=> dITP. ATP + dIDP <=> ADP + dITP (R03530, EC 2.7.4.6). Catalysed by nucleoside-diphosphate kinase: B2G49_13320.
dITP => 2'-Deoxyinosine 5'-phosphate. dITP + H2O <=> 2'-Deoxyinosine 5'-phosphate + Diphosphate (R03531, EC 3.6.1.66). Catalysed by XTP/dITP diphosphohydrolase: B2G49_19015.
2'-Deoxyinosine 5'-phosphate => Deoxyinosine. 2'-Deoxyinosine 5'-phosphate + H2O <=> Deoxyinosine + Orthophosphate (R12958, EC 3.1.3.5). Catalysed by 5'/3'-nucleotidase: B2G49_12525.
Deoxyinosine <=> Hypoxanthine. Deoxyinosine + Orthophosphate <=> Hypoxanthine + 2-Deoxy-D-ribose 1-phosphate (R02748, EC 2.4.2.1). Catalysed by purine-nucleoside phosphorylase: B2G49_01960.
IDP <=> ITP. ATP + IDP <=> ADP + ITP (R00722, EC 2.7.4.6). Catalysed by nucleoside-diphosphate kinase: B2G49_13320.
dAMP <=> dADP. ATP + dAMP <=> ADP + dADP (R01547, EC 2.7.4.3). Catalysed by adenylate kinase: B2G49_00160.
dAMP => Deoxyadenosine. dAMP + H2O <=> Deoxyadenosine + Orthophosphate (R02088, EC 3.1.3.5). Catalysed by 5'/3'-nucleotidase: B2G49_12525.
Deoxyadenosine <=> Adenine. Deoxyadenosine + Orthophosphate <=> Adenine + 2-Deoxy-D-ribose 1-phosphate (R02557, EC 2.4.2.1). Catalysed by purine-nucleoside phosphorylase: B2G49_01960.

Modules complete in this genome
Adenine ribonucleotide biosynthesis, IMP => ADP,ATP (M00049)
Guanine ribonucleotide biosynthesis, IMP => GDP,GTP (M00050)
Pyrimidine ribonucleotide biosynthesis, UMP => UDP/UTP,CDP/CTP (M00052)
Deoxyribonucleotide biosynthesis, ADP/GDP/CDP/UDP => dATP/dGTP/dCTP/dUTP (M00053)
Pyrimidine deoxyribonucleotide biosynthesis, UDP => dTTP (M00938)
Guanine ribonucleotide degradation, GMP => Urate (M00959)
Adenine ribonucleotide degradation, AMP => Urate (M00958)
